A KEGG organism pathway
Organism: Lactococcus lactis AI06 (Prokaryotes > Bacteria > Bacilli > Lactococcus)
Projected from a reference pathway through KEGG orthologs, so not all of it need apply to this organism.

Reaction sequence 1:
(1) GTP => 2,5-Diamino-6-(5-phospho-D-ribosylamino)pyrimidin-4(3H)-one. GTP + 4 H2O <=> Formate + 2,5-Diamino-6-(5-phospho-D-ribosylamino)pyrimidin-4(3H)-one + 2 Orthophosphate (R00425, EC 3.5.4.25). Catalysed by 3,4-dihydroxy 2-butanone 4-phosphate synthase / GTP cyclohydrolase II: ribA (LG36_1331).
(2) 2,5-Diamino-6-(5-phospho-D-ribosylamino)pyrimidin-4(3H)-one => 5-Amino-6-(5'-phosphoribosylamino)uracil. 2,5-Diamino-6-(5-phospho-D-ribosylamino)pyrimidin-4(3H)-one + H2O <=> 5-Amino-6-(5'-phosphoribosylamino)uracil + Ammonia (R03459, EC 3.5.4.26). Catalysed by diaminohydroxyphosphoribosylaminopyrimidine deaminase / 5-amino-6-(5-phosphoribosylamino)uracil reductase: ribG (LG36_1333).
(3) 5-Amino-6-(5'-phosphoribosylamino)uracil => 5-Amino-6-(5'-phospho-D-ribitylamino)uracil. 5-Amino-6-(5'-phospho-D-ribitylamino)uracil + NADP+ <=> 5-Amino-6-(5'-phosphoribosylamino)uracil + NADPH + H+ (R03458, EC 1.1.1.193). Catalysed by diaminohydroxyphosphoribosylaminopyrimidine deaminase / 5-amino-6-(5-phosphoribosylamino)uracil reductase: ribG.
(4) 5-Amino-6-(5'-phospho-D-ribitylamino)uracil => 5-Amino-6-(1-D-ribitylamino)uracil. 5-Amino-6-(5'-phospho-D-ribitylamino)uracil + H2O <=> 5-Amino-6-(1-D-ribitylamino)uracil + Orthophosphate (R07280, EC 3.1.3.104). Catalysed by 5-amino-6-(5-phospho-D-ribitylamino)uracil phosphatase: yrjA (LG36_1686).
(5) New starting compound: D-Ribulose 5-phosphate => L-3,4-Dihydroxybutan-2-one 4-phosphate. D-Ribulose 5-phosphate <=> L-3,4-Dihydroxybutan-2-one 4-phosphate + Formate (R07281, EC 4.1.99.12). Catalysed by 3,4-dihydroxy 2-butanone 4-phosphate synthase / GTP cyclohydrolase II: ribA.
(6) 5-Amino-6-(1-D-ribitylamino)uracil + L-3,4-Dihydroxybutan-2-one 4-phosphate => 6,7-Dimethyl-8-(D-ribityl)lumazine. 5-Amino-6-(1-D-ribitylamino)uracil + L-3,4-Dihydroxybutan-2-one 4-phosphate <=> 6,7-Dimethyl-8-(D-ribityl)lumazine + 2 H2O + Orthophosphate (R04457, EC 2.5.1.78). Catalysed by 6,7-dimethyl-8-ribityllumazine synthase: ribH (LG36_1330).
(7) 6,7-Dimethyl-8-(D-ribityl)lumazine => Riboflavin. 2 6,7-Dimethyl-8-(D-ribityl)lumazine <=> Riboflavin + 5-Amino-6-(1-D-ribitylamino)uracil (R00066, EC 2.5.1.9). Catalysed by riboflavin synthase: ribB (LG36_1332).
(8) Riboflavin => FMN. ATP + Riboflavin <=> ADP + FMN (R00549, EC 2.7.1.26). Catalysed by riboflavin kinase / FMN adenylyltransferase: ribF (LG36_1254).
(9) FMN => FAD. ATP + FMN <=> Diphosphate + FAD (R00161, EC 2.7.7.2). Catalysed by riboflavin kinase / FMN adenylyltransferase: ribF.

Reaction sequence 2:
(1) Chorismate <=> Isochorismate (R01717, EC 5.4.4.2). Catalysed by menaquinone-specific isochorismate synthase: menF (LG36_0714).
(2) Isochorismate => 2-Succinyl-5-enolpyruvyl-6-hydroxy-3-cyclohexene-1-carboxylate. Isochorismate + 2-Oxoglutarate <=> 2-Succinyl-5-enolpyruvyl-6-hydroxy-3-cyclohexene-1-carboxylate + CO2 (R08165, EC 2.2.1.9). Catalysed by 2-succinyl-5-enolpyruvyl-6-hydroxy-3-cyclohexene-1-carboxylate synthase: menD (LG36_0713).
(3) 2-Succinyl-5-enolpyruvyl-6-hydroxy-3-cyclohexene-1-carboxylate => (1R,6R)-6-Hydroxy-2-succinylcyclohexa-2,4-diene-1-carboxylate. 2-Succinyl-5-enolpyruvyl-6-hydroxy-3-cyclohexene-1-carboxylate <=> (1R,6R)-6-Hydroxy-2-succinylcyclohexa-2,4-diene-1-carboxylate + Pyruvate (R08166, EC 4.2.99.20). Catalysed by 2-succinyl-6-hydroxy-2,4-cyclohexadiene-1-carboxylate synthase: menX (LG36_0712).
(4) (1R,6R)-6-Hydroxy-2-succinylcyclohexa-2,4-diene-1-carboxylate => 2-Succinylbenzoate. 2-Succinylbenzoate + H2O <=> (1R,6R)-6-Hydroxy-2-succinylcyclohexa-2,4-diene-1-carboxylate (R04031, EC 4.2.1.113). Catalysed by o-succinylbenzoate synthase: menC (LG36_0709).
(5) 2-Succinylbenzoate => 2-Succinylbenzoyl-CoA. ATP + 2-Succinylbenzoate + CoA <=> AMP + Diphosphate + 2-Succinylbenzoyl-CoA (R04030, EC 6.2.1.26). Catalysed by o-succinylbenzoate---CoA ligase: menE (LG36_0710).
(6) 2-Succinylbenzoyl-CoA => 1,4-Dihydroxy-2-naphthoyl-CoA. 2-Succinylbenzoyl-CoA <=> 1,4-Dihydroxy-2-naphthoyl-CoA + H2O (R07263, EC 4.1.3.36). Catalysed by naphthoate synthase: menB (LG36_0711).
(7) 1,4-Dihydroxy-2-naphthoyl-CoA => 1,4-Dihydroxy-2-naphthoate. 1,4-Dihydroxy-2-naphthoyl-CoA + H2O <=> 1,4-Dihydroxy-2-naphthoate + CoA (R07262, EC 3.1.2.28). Catalysed by 1,4-dihydroxy-2-naphthoyl-CoA hydrolase: yhdA (LG36_0707).
(8) 1,4-Dihydroxy-2-naphthoate + all-trans-Polyprenyl diphosphate => Demethylmenaquinol. all-trans-Polyprenyl diphosphate + 1,4-Dihydroxy-2-naphthoate <=> Demethylmenaquinol + Diphosphate + CO2 (R10757, EC 2.5.1.74). Catalysed by 1,4-dihydroxy-2-naphthoate polyprenyltransferase: ybiG (LG36_0162).
(9) Demethylmenaquinol => Menaquinol. Demethylmenaquinol + S-Adenosyl-L-methionine <=> Menaquinol + S-Adenosyl-L-homocysteine (R09736, EC 2.1.1.163). Catalysed by demethylmenaquinone methyltransferase / 2-methoxy-6-polyprenyl-1,4-benzoquinol methylase: ubiE (LG36_1619).

Reaction sequence 3 (genes listed for only part of it):
(1) GTP => Formamidopyrimidine nucleoside triphosphate. GTP + H2O <=> Formamidopyrimidine nucleoside triphosphate (R00428, EC 3.5.4.16). Catalysed by GTP cyclohydrolase IA: folKE (LG36_1227).
(2) Formamidopyrimidine nucleoside triphosphate => 2,5-Diaminopyrimidine nucleoside triphosphate. Formamidopyrimidine nucleoside triphosphate + H2O <=> 2,5-Diaminopyrimidine nucleoside triphosphate + Formate (R05046, EC 3.5.4.16). Catalysed by GTP cyclohydrolase IA: folKE.
(3) 2,5-Diaminopyrimidine nucleoside triphosphate <=> 2,5-Diamino-6-(5'-triphosphoryl-3',4'-trihydroxy-2'-oxopentyl)-amino-4-oxopyrimidine (R05048, EC 3.5.4.16). Catalysed by GTP cyclohydrolase IA: folKE.
(4) 2,5-Diamino-6-(5'-triphosphoryl-3',4'-trihydroxy-2'-oxopentyl)-amino-4-oxopyrimidine => 7,8-Dihydroneopterin 3'-triphosphate. 7,8-Dihydroneopterin 3'-triphosphate + H2O <=> 2,5-Diamino-6-(5'-triphosphoryl-3',4'-trihydroxy-2'-oxopentyl)-amino-4-oxopyrimidine (R04639, EC 3.5.4.16). Catalysed by GTP cyclohydrolase IA: folKE.
(5) 7,8-Dihydroneopterin 3'-triphosphate => Dihydroneopterin phosphate. 7,8-Dihydroneopterin 3'-triphosphate + H2O <=> Dihydroneopterin phosphate + Diphosphate (R04638, EC 3.6.1.67). Catalysed by dihydroneopterin triphosphate pyrophosphohydrolase: folQ (LG36_1225).
(6) Dihydroneopterin phosphate => 7,8-Dihydroneopterin. Reaction R04621. No gene is listed for this step.
(7) 7,8-Dihydroneopterin => 6-(Hydroxymethyl)-7,8-dihydropterin. 7,8-Dihydroneopterin <=> Glycolaldehyde + 6-(Hydroxymethyl)-7,8-dihydropterin (R03504, EC 4.1.2.25). Catalysed by 7,8-dihydroneopterin aldolase/epimerase/oxygenase: folB (LG36_1228).
(8) 6-(Hydroxymethyl)-7,8-dihydropterin => 6-Hydroxymethyl-7,8-dihydropterin diphosphate. ATP + 6-(Hydroxymethyl)-7,8-dihydropterin <=> AMP + 6-Hydroxymethyl-7,8-dihydropterin diphosphate (R03503, EC 2.7.6.3). Catalysed by 2-amino-4-hydroxy-6-hydroxymethyldihydropteridine diphosphokinase: folKE.
(9) From the product of step 7: 6-(Hydroxymethyl)-7,8-dihydropterin => Dihydropteroate. 6-(Hydroxymethyl)-7,8-dihydropterin + 4-Aminobenzoate <=> Dihydropteroate + H2O (R03066, EC 2.5.1.15). Catalysed by dihydropteroate synthase: folP (LG36_1226).
(10) From the product of step 8: 6-Hydroxymethyl-7,8-dihydropterin diphosphate => Dihydropteroate. 6-Hydroxymethyl-7,8-dihydropterin diphosphate + 4-Aminobenzoate <=> Diphosphate + Dihydropteroate (R03067, EC 2.5.1.15). Catalysed by dihydropteroate synthase: folP.
(11) Dihydropteroate => Dihydrofolate. ATP + Dihydropteroate + L-Glutamate <=> ADP + Orthophosphate + Dihydrofolate (R02237, EC 6.3.2.12, 6.3.2.17). Catalysed by dihydrofolate synthase / folylpolyglutamate synthase: folC (LG36_1224).
(12) Dihydrofolate <=> Tetrahydrofolate. Tetrahydrofolate + NAD+ <=> Dihydrofolate + NADH + H+ (R00936, EC 1.5.1.3). Catalysed by dihydrofolate reductase: dfrA (LG36_1232). Alternatively: Tetrahydrofolate + NADP+ <=> Dihydrofolate + NADPH + H+ (R00939, EC 1.5.1.3). Catalysed by dihydrofolate reductase: dfrA.

Reaction sequence 4:
(1) Pantothenate => D-4'-Phosphopantothenate. ATP + Pantothenate <=> ADP + D-4'-Phosphopantothenate (R03018, EC 2.7.1.33). Catalysed by type I pantothenate kinase: coaA (LG36_0936).
(2) D-4'-Phosphopantothenate => (R)-4'-Phosphopantothenoyl-L-cysteine. CTP + D-4'-Phosphopantothenate + L-Cysteine <=> CMP + Diphosphate + (R)-4'-Phosphopantothenoyl-L-cysteine (R04231, EC 6.3.2.5). Catalysed by phosphopantothenate---cysteine ligase (CTP): dfpB (LG36_0499).
(3) (R)-4'-Phosphopantothenoyl-L-cysteine => Pantetheine 4'-phosphate. (R)-4'-Phosphopantothenoyl-L-cysteine <=> Pantetheine 4'-phosphate + CO2 (R03269, EC 4.1.1.36). Catalysed by phosphopantothenoylcysteine decarboxylase: dfpA (LG36_0498).
(4) Pantetheine 4'-phosphate => Dephospho-CoA. ATP + Pantetheine 4'-phosphate <=> Diphosphate + Dephospho-CoA (R03035, EC 2.7.7.3). Catalysed by pantetheine-phosphate adenylyltransferase: coaD (LG36_2096).
(5) Dephospho-CoA => CoA. ATP + Dephospho-CoA <=> ADP + CoA (R00130, EC 2.7.1.24). Catalysed by dephospho-CoA kinase: coaE (LG36_0611).

Reaction sequence 5:
(1) Tetrahydrofolate => 5,10-Methylenetetrahydrofolate. 5,10-Methylenetetrahydrofolate + Glycine + H2O <=> Tetrahydrofolate + L-Serine (R00945, EC 2.1.2.1). Catalysed by glycine hydroxymethyltransferase: glyA (LG36_0565).
(2) 5,10-Methylenetetrahydrofolate <=> 5,10-Methenyltetrahydrofolate. 5,10-Methylenetetrahydrofolate + NADP+ <=> 5,10-Methenyltetrahydrofolate + NADPH (R01220, EC 1.5.1.5). Catalysed by methylenetetrahydrofolate dehydrogenase (NADP+) / methenyltetrahydrofolate cyclohydrolase: folD (LG36_1485).
(3) 5,10-Methenyltetrahydrofolate <=> 10-Formyltetrahydrofolate. 5,10-Methenyltetrahydrofolate + H2O <=> 10-Formyltetrahydrofolate + H+ (R01655, EC 3.5.4.9). Catalysed by methylenetetrahydrofolate dehydrogenase (NADP+) / methenyltetrahydrofolate cyclohydrolase: folD.
(4) 10-Formyltetrahydrofolate => Tetrahydrofolate. Tetrahydrofolate + Formate + ATP <=> ADP + Orthophosphate + 10-Formyltetrahydrofolate (R00943, EC 6.3.4.3). Catalysed by formate--tetrahydrofolate ligase: fhs (LG36_1390).

Reaction sequence 6 (genes listed for only part of it):
(1) Malonyl-[acyl-carrier protein] => Malonyl-[acp] methyl ester. Reaction R09543. No gene is listed for this step.
(2) Malonyl-[acp] methyl ester => 3-Ketoglutaryl-[acp] methyl ester. Malonyl-[acp] methyl ester + Malonyl-[acyl-carrier protein] <=> 3-Ketoglutaryl-[acp] methyl ester + CO2 + Acyl-carrier protein (R10115, EC 2.3.1.179). Catalysed by 3-oxoacyl-[acyl-carrier-protein] synthase II: fabF (LG36_0760).
(3) 3-Ketoglutaryl-[acp] methyl ester => 3-Hydroxyglutaryl-[acp] methyl ester. 3-Ketoglutaryl-[acp] methyl ester + NADPH + H+ <=> 3-Hydroxyglutaryl-[acp] methyl ester + NADP+ (R10116, EC 1.1.1.100). Catalysed by 3-oxoacyl-[acyl-carrier protein] reductase: fabG1 (LG36_0759), yiaB (LG36_0780), fabG (LG36_1740).
(4) 3-Hydroxyglutaryl-[acp] methyl ester => Enoylglutaryl-[acp] methyl ester. 3-Hydroxyglutaryl-[acp] methyl ester <=> Enoylglutaryl-[acp] methyl ester + H2O (R10117, EC 4.2.1.59). Catalysed by 3-hydroxyacyl-[acyl-carrier-protein] dehydratase: fabZ1 (LG36_0490), fabZ2 (LG36_0762).
(5) Enoylglutaryl-[acp] methyl ester => Glutaryl-[acp] methyl ester. Enoylglutaryl-[acp] methyl ester + NADPH + H+ <=> Glutaryl-[acp] methyl ester + NADP+ (R10118, EC 1.3.1.10). Catalysed by enoyl-[acyl-carrier protein] reductase I: fabI (LG36_0491).
(6) Glutaryl-[acp] methyl ester => 3-Ketopimeloyl-[acp] methyl ester. Glutaryl-[acp] methyl ester + Malonyl-[acyl-carrier protein] <=> 3-Ketopimeloyl-[acp] methyl ester + CO2 + Acyl-carrier protein (R10119, EC 2.3.1.179). Catalysed by 3-oxoacyl-[acyl-carrier-protein] synthase II: fabF.
(7) 3-Ketopimeloyl-[acp] methyl ester => 3-Hydroxypimeloyl-[acp] methyl ester. 3-Ketopimeloyl-[acp] methyl ester + NADPH + H+ <=> 3-Hydroxypimeloyl-[acp] methyl ester + NADP+ (R10120, EC 1.1.1.100). Catalysed by 3-oxoacyl-[acyl-carrier protein] reductase: fabG1, yiaB, fabG.
(8) 3-Hydroxypimeloyl-[acp] methyl ester => Enoylpimeloyl-[acp] methyl ester. 3-Hydroxypimeloyl-[acp] methyl ester <=> Enoylpimeloyl-[acp] methyl ester + H2O (R10121, EC 4.2.1.59). Catalysed by 3-hydroxyacyl-[acyl-carrier-protein] dehydratase: fabZ1, fabZ2.
(9) Enoylpimeloyl-[acp] methyl ester => Pimeloyl-[acyl-carrier protein] methyl ester. Enoylpimeloyl-[acp] methyl ester + NADPH + H+ <=> Pimeloyl-[acyl-carrier protein] methyl ester + NADP+ (R10122, EC 1.3.1.10). Catalysed by enoyl-[acyl-carrier protein] reductase I: fabI.
(10) Pimeloyl-[acyl-carrier protein] methyl ester => Pimeloyl-[acyl-carrier protein]. Reaction R09725. No gene is listed for this step.

Reaction sequence 7:
(1) L-Glutamine => Carbamoyl phosphate. 2 ATP + L-Glutamine + HCO3- + H2O <=> 2 ADP + Orthophosphate + L-Glutamate + Carbamoyl phosphate (R00575, EC 6.3.5.5). Catalysed by carbamoyl-phosphate synthase large subunit: carB (LG36_1024); carbamoyl-phosphate synthase small subunit: carA (LG36_1550).
(2) Carbamoyl phosphate => N-Carbamoyl-L-aspartate. Carbamoyl phosphate + L-Aspartate <=> Orthophosphate + N-Carbamoyl-L-aspartate (R01397, EC 2.1.3.2). Catalysed by aspartate carbamoyltransferase catalytic subunit: pyrB (LG36_1551).
(3) N-Carbamoyl-L-aspartate => (S)-Dihydroorotate. (S)-Dihydroorotate + H2O <=> N-Carbamoyl-L-aspartate (R01993, EC 3.5.2.3). Catalysed by dihydroorotase: pyrC (LG36_1308).
(4) (S)-Dihydroorotate => Orotate. (S)-Dihydroorotate + Fumarate <=> Orotate + Succinate (R01867, EC 1.3.98.1). Catalysed by dihydroorotate dehydrogenase (fumarate): pydA (LG36_1498). Alternatively: (S)-Dihydroorotate + NAD+ <=> Orotate + H+ + NADH (R01869, EC 1.3.1.14). Catalysed by dihydroorotate dehydrogenase electron transfer subunit: pyrZ (LG36_1038); dihydroorotate dehydrogenase (NAD+) catalytic subunit: pyrD (LG36_1039).
(5) Orotate + 5-Phospho-alpha-D-ribose 1-diphosphate => Orotidine 5'-phosphate. Orotidine 5'-phosphate + Diphosphate <=> Orotate + 5-Phospho-alpha-D-ribose 1-diphosphate (R01870, EC 2.4.2.10). Catalysed by orotate phosphoribosyltransferase: pyrE (LG36_1309).
(6) Orotidine 5'-phosphate => UMP. Orotidine 5'-phosphate <=> UMP + CO2 (R00965, EC 4.1.1.23). Catalysed by orotidine-5'-phosphate decarboxylase: pyrF (LG36_1040).

Reaction sequence 8 (genes listed for only part of it):
(1) IMP => N6-(1,2-Dicarboxyethyl)-AMP. GTP + IMP + L-Aspartate <=> GDP + Orthophosphate + N6-(1,2-Dicarboxyethyl)-AMP (R01135, EC 6.3.4.4). Catalysed by adenylosuccinate synthase: purA (LG36_1892).
(2) N6-(1,2-Dicarboxyethyl)-AMP => AMP. N6-(1,2-Dicarboxyethyl)-AMP <=> Fumarate + AMP (R01083, EC 4.3.2.2). Catalysed by adenylosuccinate lyase: purB (LG36_1594).
(3) AMP => ADP. ATP + AMP <=> 2 ADP (R00127, EC 2.7.4.3). Catalysed by adenylate kinase: adk (LG36_2019).
(4) ADP => ATP. Reaction R00331. No gene is listed for this step.

Reaction sequence 9 (genes listed for only part of it):
(1) UMP <=> UDP. ATP + UMP <=> ADP + UDP (R00158, EC 2.7.4.22). Catalysed by uridylate kinase: pyrH (LG36_1963).
(2) UDP <=> UTP. Reaction R00156. No gene is listed for this step.
(3) UTP => CTP. ATP + UTP + Ammonia <=> ADP + Orthophosphate + CTP (R00571, EC 6.3.4.2). Catalysed by CTP synthase: pyrG (LG36_0441). Alternatively: ATP + UTP + L-Glutamine + H2O <=> ADP + Orthophosphate + CTP + L-Glutamate (R00573, EC 6.3.4.2). Catalysed by CTP synthase: pyrG.
(4) CTP <=> CDP. Reaction R00570. No gene is listed for this step.

Further reactions:
  L-Glutamate => L-Glutamyl-tRNA(Glu). tRNA(Glu) + L-Glutamate + ATP <=> L-Glutamyl-tRNA(Glu) + Diphosphate + AMP (R05578, EC 6.1.1.24). Catalysed by nondiscriminating glutamyl-tRNA synthetase: gltX (LG36_2003).
  Protoporphyrin => Heme. Protoporphyrin + Fe2+ <=> Heme + 2 H+ (R00310, EC 4.98.1.1). Catalysed by protoporphyrin/coproporphyrin ferrochelatase: hemH (LG36_1517).
  Adenylyl-[sulfur-carrier protein] => Thiocarboxy-[sulfur-carrier protein]. [Enzyme]-S-sulfanylcysteine + Adenylyl-[sulfur-carrier protein] + Reduced acceptor <=> AMP + Thiocarboxy-[sulfur-carrier protein] + [Enzyme]-cysteine + Acceptor (R07461, EC 2.8.1.4). Catalysed by tRNA uracil 4-sulfurtransferase: LG36_0378.
  4-Amino-2-methyl-5-(phosphooxymethyl)pyrimidine => 4-Amino-5-hydroxymethyl-2-methylpyrimidine diphosphate. ATP + 4-Amino-2-methyl-5-(phosphooxymethyl)pyrimidine <=> ADP + 4-Amino-5-hydroxymethyl-2-methylpyrimidine diphosphate (R04509, EC 2.7.4.7). Catalysed by hydroxymethylpyrimidine/phosphomethylpyrimidine kinase: thiD1 (LG36_1138).
  4-Amino-5-hydroxymethyl-2-methylpyrimidine diphosphate + 2-(2-Carboxy-4-methylthiazol-5-yl)ethyl phosphate => Thiamin monophosphate. 4-Amino-5-hydroxymethyl-2-methylpyrimidine diphosphate + 2-(2-Carboxy-4-methylthiazol-5-yl)ethyl phosphate <=> Thiamin monophosphate + Diphosphate + CO2 (R10712, EC 2.5.1.3). Catalysed by thiamine-phosphate pyrophosphorylase: thiE (LG36_1139).
  2-Methoxy-6-all-trans-polyprenyl-1,4-benzoquinol => 5-Methoxy-2-methyl-3-(all-trans-polyprenyl)benzene-1,4-diol. S-Adenosyl-L-methionine + 2-Methoxy-6-all-trans-polyprenyl-1,4-benzoquinol <=> S-Adenosyl-L-homocysteine + 5-Methoxy-2-methyl-3-(all-trans-polyprenyl)benzene-1,4-diol (R09737, EC 2.1.1.201). Catalysed by demethylmenaquinone methyltransferase / 2-methoxy-6-polyprenyl-1,4-benzoquinol methylase: ubiE.
  N1-(5-Phospho-alpha-D-ribosyl)-5,6-dimethylbenzimidazole => alpha-Ribazole. N1-(5-Phospho-alpha-D-ribosyl)-5,6-dimethylbenzimidazole + H2O <=> alpha-Ribazole + Orthophosphate (R04594, EC 3.1.3.73). Catalysed by alpha-ribazole phosphatase: cobC (LG36_1777).
  Coproporphyrin III => Fe-coproporphyrin III. Fe-coproporphyrin III + 2 H+ <=> Coproporphyrin III + Fe2+ (R11329, EC 4.99.1.9). Catalysed by protoporphyrin/coproporphyrin ferrochelatase: hemH.
  Nicotinate D-ribonucleotide => Deamino-NAD+. ATP + Nicotinate D-ribonucleotide <=> Diphosphate + Deamino-NAD+ (R03005, EC 2.7.7.18). Catalysed by nicotinate-nucleotide adenylyltransferase: LG36_0208, LG36_1279.
  Deamino-NAD+ => NAD+. ATP + Deamino-NAD+ + Ammonia <=> AMP + Diphosphate + NAD+ (R00189, EC 6.3.1.5). Catalysed by NAD+ synthase: nadE (LG36_1276).
  D-Fructose 6-phosphate => D-Mannose 6-phosphate. D-Mannose 6-phosphate <=> D-Fructose 6-phosphate (R00772, EC 5.3.1.8). Catalysed by mannose-6-phosphate isomerase: manA (LG36_0754).
  D-Glucose 1-phosphate => UDP-glucose. UTP + D-Glucose 1-phosphate <=> Diphosphate + UDP-glucose (R00289, EC 2.7.7.9). Catalysed by UTP--glucose-1-phosphate uridylyltransferase: hasC (LG36_1046).
  UDP-glucose => UDP-glucuronate. UDP-glucose + H2O + 2 NAD+ <=> UDP-glucuronate + 2 NADH + 2 H+ (R00286, EC 1.1.1.22). Catalysed by UDPglucose 6-dehydrogenase: LG36_0129.
  2-Oxo-3-hydroxy-4-phosphobutanoate <=> O-Phospho-4-hydroxy-L-threonine. O-Phospho-4-hydroxy-L-threonine + 2-Oxoglutarate <=> 2-Oxo-3-hydroxy-4-phosphobutanoate + L-Glutamate (R05085, EC 2.6.1.52). Catalysed by phosphoserine aminotransferase: serC (LG36_0567).
  2-Dehydropantoate => (R)-Pantoate. (R)-Pantoate + NADP+ <=> 2-Dehydropantoate + NADPH + H+ (R02472, EC 1.1.1.169). Catalysed by 2-dehydropantoate 2-reductase: panE (LG36_1062).
  Thiamine => Thiamin diphosphate. ATP + Thiamine <=> AMP + Thiamin diphosphate (R00619, EC 2.7.6.2). Catalysed by thiamine pyrophosphokinase: tpk (LG36_1781).
  L-Valine <=> 3-Methyl-2-oxobutanoic acid. L-Valine + 2-Oxoglutarate <=> 3-Methyl-2-oxobutanoic acid + L-Glutamate (R01214, EC 2.6.1.42). Catalysed by branched-chain amino acid aminotransferase: bcaT (LG36_1113).
  Chorismate => 4-Amino-4-deoxychorismate. Chorismate + L-Glutamine <=> 4-Amino-4-deoxychorismate + L-Glutamate (R01716, EC 2.6.1.85). Catalysed by para-aminobenzoate synthetase component II: pabA (LG36_1071); para-aminobenzoate synthetase / 4-amino-4-deoxychorismate lyase: pabB (LG36_1072).
  4-Amino-4-deoxychorismate => 4-Aminobenzoate. 4-Amino-4-deoxychorismate <=> 4-Aminobenzoate + Pyruvate (R05553, EC 4.1.3.38). Catalysed by para-aminobenzoate synthetase / 4-amino-4-deoxychorismate lyase: pabB.
  Phylloquinone => Phylloquinol. Phylloquinone + NADH + H+ <=> Phylloquinol + NAD+ (R03816, EC 1.6.5.2). Catalysed by NAD(P)H dehydrogenase (quinone): LG36_2105.
  GTP => 7,8-Dihydroneopterin 3'-triphosphate. GTP + H2O <=> 7,8-Dihydroneopterin 3'-triphosphate + Formate (R00424, EC 3.5.4.16). Catalysed by GTP cyclohydrolase IA: folKE.
  4-Methyl-5-(2-phosphooxyethyl)thiazole + 4-Amino-5-hydroxymethyl-2-methylpyrimidine diphosphate => Thiamin monophosphate. 4-Amino-5-hydroxymethyl-2-methylpyrimidine diphosphate + 4-Methyl-5-(2-phosphooxyethyl)thiazole <=> Diphosphate + Thiamin monophosphate (R03223, EC 2.5.1.3). Catalysed by thiamine-phosphate pyrophosphorylase: thiE.
  Menaquinone => Menaquinol. Menaquinone + H+ + NADH <=> Menaquinol + NAD+ (R02964, EC 1.6.5.2). Catalysed by NAD(P)H dehydrogenase (quinone): LG36_2105.
  NAD+ => NADP+. ATP + NAD+ <=> ADP + NADP+ (R00104, EC 2.7.1.23). Catalysed by NAD+ kinase: ppnK (LG36_0366).
  Dihydrofolate <=> Folate. Dihydrofolate + NAD+ <=> Folate + NADH + H+ (R02235, EC 1.5.1.3). Catalysed by dihydrofolate reductase: dfrA.
  Folate => Tetrahydrofolate. Tetrahydrofolate + 2 NAD+ <=> Folate + 2 NADH + 2 H+ (R00937, EC 1.5.1.3). Catalysed by dihydrofolate reductase: dfrA.
  Tetrahydrofolate <=> THF-L-glutamate. ATP + Tetrahydrofolate + L-Glutamate <=> ADP + Orthophosphate + THF-L-glutamate (R00942, EC 6.3.2.17). Catalysed by dihydrofolate synthase / folylpolyglutamate synthase: folC.
  Folate => Tetrahydrofolate. Tetrahydrofolate + 2 NADP+ <=> Folate + 2 NADPH + 2 H+ (R00940, EC 1.5.1.3). Catalysed by dihydrofolate reductase: dfrA.
  Dihydrofolate <=> Folate. Dihydrofolate + NADP+ <=> Folate + NADPH + H+ (R02236, EC 1.5.1.3). Catalysed by dihydrofolate reductase: dfrA.
  Thiamine => 5-(2-Hydroxyethyl)-4-methylthiazole + 4-Amino-5-hydroxymethyl-2-methylpyrimidine. Thiamine + H2O <=> 4-Amino-5-hydroxymethyl-2-methylpyrimidine + 5-(2-Hydroxyethyl)-4-methylthiazole + H+ (R02133, EC 3.5.99.2). Catalysed by thiaminase (transcriptional activator TenA): tenA (LG36_1734).
  4-Amino-5-hydroxymethyl-2-methylpyrimidine => 4-Amino-2-methyl-5-(phosphooxymethyl)pyrimidine. ATP + 4-Amino-5-hydroxymethyl-2-methylpyrimidine <=> ADP + 4-Amino-2-methyl-5-(phosphooxymethyl)pyrimidine (R03471, EC 2.7.1.49). Catalysed by hydroxymethylpyrimidine/phosphomethylpyrimidine kinase: thiD1.
  5-(2-Hydroxyethyl)-4-methylthiazole => 4-Methyl-5-(2-phosphooxyethyl)thiazole. ATP + 5-(2-Hydroxyethyl)-4-methylthiazole <=> ADP + 4-Methyl-5-(2-phosphooxyethyl)thiazole (R04448, EC 2.7.1.50). Catalysed by hydroxyethylthiazole kinase: thiM (LG36_1137).
  Enzyme N6-(dihydrolipoyl)lysine <=> Enzyme N6-(lipoyl)lysine. Enzyme N6-(dihydrolipoyl)lysine + NAD+ <=> Enzyme N6-(lipoyl)lysine + NADH + H+ (R07618, EC 1.8.1.4). Catalysed by dihydrolipoyl dehydrogenase: pdhD (LG36_0036).
  Pyridoxal <=> Pyridoxal phosphate. ATP + Pyridoxal <=> ADP + Pyridoxal phosphate (R00174, EC 2.7.1.35). Catalysed by pyridoxine kinase: thiD (LG36_0437).
  L-Methionine => S-Adenosyl-L-methionine. Orthophosphate + Diphosphate + S-Adenosyl-L-methionine <=> ATP + L-Methionine + H2O (R00177, EC 2.5.1.6). Catalysed by S-adenosylmethionine synthetase: metK (LG36_1857).
  Nicotinate => Nicotinate D-ribonucleotide. Nicotinate D-ribonucleotide + Diphosphate + ADP + Orthophosphate <=> Nicotinate + 5-Phospho-alpha-D-ribose 1-diphosphate + ATP + H2O + H+ (R01724, EC 6.3.4.21). Catalysed by nicotinate phosphoribosyltransferase: nadC (LG36_1278).
  Pyridoxine <=> Pyridoxine phosphate. ATP + Pyridoxine <=> ADP + Pyridoxine phosphate (R01909, EC 2.7.1.35). Catalysed by pyridoxine kinase: thiD.
  L-Cysteine => [Enzyme]-S-sulfanylcysteine. [Enzyme]-cysteine + L-Cysteine <=> [Enzyme]-S-sulfanylcysteine + L-Alanine (R07460, EC 2.8.1.7). Catalysed by cysteine desulfurase: nifZ (LG36_0462), nifS (LG36_1815).
  Octanoic acid => [Lipoyl-carrier protein E2]-N6-octanoyl-L-lysine. ATP + Octanoic acid + Lipoyl-carrier protein E2 <=> [Lipoyl-carrier protein E2]-N6-octanoyl-L-lysine + AMP + Diphosphate (R12429, EC 6.3.1.20). Catalysed by lipoate---protein ligase: lplL (LG36_0040).
  7,8-Dihydrobiopterin => Tetrahydrobiopterin. Tetrahydrobiopterin + NADP+ <=> 7,8-Dihydrobiopterin + NADPH + H+ (R11765, EC 1.5.1.3). Catalysed by dihydrofolate reductase: dfrA.
  THF-polyglutamate <=> THF-polyglutamate. ATP + THF-polyglutamate(n) + L-Glutamate <=> ADP + Orthophosphate + THF-polyglutamate(n+1) (R04241, EC 6.3.2.17). Catalysed by dihydrofolate synthase / folylpolyglutamate synthase: folC.

This pathway is Biosynthesis of cofactors - Lactococcus lactis AI06.
KEGG pathway llj01240
Class: Pathway map

Modules complete in this genome:
  Riboflavin biosynthesis, plants and bacteria, GTP => riboflavin/FMN/FAD (M00125)
  Tetrahydrofolate biosynthesis, GTP => THF (M00126)
  C1-unit interconversion, prokaryotes (M00140)
  Menaquinone biosynthesis, chorismate (+ polyprenyl-PP) => menaquinol (M00116)
  Coenzyme A biosynthesis, pantothenate => CoA (M00120)
